Lysine metabolism in an organism or community that the file does not name
Subsystem of SRR9206247.asm1 (Gibbons-Lab/2021_microbiome_course_data), a genome-scale metabolic model of an organism or community that the file does not name. It holds 9 reactions and 4 genes.
The model file names no subsystems; reactions are grouped by the subsystem or pathway that their identifiers have in BiGG, VMH, KEGG or MetaCyc, so a group may be only a fragment of its pathway.

1. L-aminoadipate-semialdehyde dehydrogenase (NADH), EC 1.2.1.31
   L 2 Aminoadipate 6 semialdehyde + H2O + NAD+ => L 2 Aminoadipate + 2 H+ + NADH  (cytosol)

2. 2 aminoadipate transaminase, EC 2.6.1.39
   2 Oxoadipate + L-Glutamate <=> L 2 Aminoadipate + 2-Oxoglutarate  (cytosol)
   Genes: k141_117_87

3. 5-aminopentanoate:2-oxoglutarate aminotransferase, EC 2.6.1.48
   5-Aminopentanoate + 2-Oxoglutarate <=> L-Glutamate + 5-Oxopentanoate  (cytosol)
   Genes: k141_117_196

4. Glutarate-semialdehyde:NAD+ oxidoreductase, EC 1.2.1.20
   H2O + NAD+ + 5-Oxopentanoate <=> Glutarate + 2 H+ + NADH  (cytosol)

5. Glutaryl-CoA synthetase, EC 6.2.1.6
   ATP + CoA + Glutarate => ADP + Glutaryl-CoA mitochondria + Phosphate  (cytosol)
   Genes: k141_175_20

6. Glutaryl CoAdihydrolipoamide S succinyltransferase, EC 2.3.1.61
   S-Glutaryldihydrolipoamide + CoA <=> Dihydrolipoamide + Glutaryl-CoA mitochondria  (cytosol)
   Genes: k141_47_116

7. Cadaverine aminotranferase
   1,5-Diaminopentane + 2-Oxoglutarate => L-Glutamate + H2O + H+ + Piperideine  (cytosol)

8. Piperideine dehydrogenase, EC 1.5.1
   2 H2O + NAD+ + Piperideine => 5-Aminopentanoate + H+ + NADH  (cytosol)

9. 2 Oxoadipatelipoamde 2 oxidoreductase decarboxylating and acceptor succinylating, EC 1.2.4.2
   2 Oxoadipate + H+ + Lipoamide => S-Glutaryldihydrolipoamide + CO2  (cytosol)
   Genes: k141_47_116

Genes: k141_117_87, k141_117_196, k141_175_20, k141_47_116